Pathway: RNA polymerase - Yersinia pestis D182038
KEGG pathway ypx03020
Organism: Yersinia pestis D182038 (Prokaryotes > Bacteria > Enterobacteria > Yersinia)
Derived from the reference map by orthology, which does not show that the pathway is active here.
Class: Genetic Information Processing > Transcription

Genes
- rpoB (YPD8_3298): DNA-directed RNA polymerase beta subunit [K03043; EC 2.7.7.6]
- rpoC (YPD8_3297): DNA-directed RNA polymerase beta subunit [K03046; EC 2.7.7.6]
- rpoA (YPD8_0206): DNA-directed RNA polymerase alpha subunit [K03040; EC 2.7.7.6]
